vancomycin resistance II in an organism or community that the file does not name
Subsystem of BT (cumbof/muODE), a genome-scale metabolic model of an organism or community that the file does not name. It holds 5 reactions and 3 genes.

1. glutamine racemase, EC 5.1.1.10, 5.1.1.1
   L-Glutamine <=> D-Glutamine  (cytosol)
   Genes: CP092641_1_2000 or CP092641_1_2040 or CP092641_1_4132

2. serine racemase, EC 5.1.1.10, 5.1.1.1
   L-Serine <=> D-Serine  (cytosol)
   Genes: CP092641_1_2000 or CP092641_1_2040 or CP092641_1_4132

3. ornithine racemase, EC 5.1.1.10, 5.1.1.1
   Ornithine <=> D-Ornithine  (cytosol)
   Genes: CP092641_1_2000 or CP092641_1_2040 or CP092641_1_4132

4. 2-Amino-3-mercaptopropionic acid racemase, EC 5.1.1.10, 5.1.1.1
   L-Cysteine <=> D-Cysteine  (cytosol)
   Genes: CP092641_1_2000 or CP092641_1_2040 or CP092641_1_4132

5. amino-acid racemase, EC 5.1.1.10, 5.1.1.1
   L-Amino acid <=> D-Amino acid  (cytosol)
   Genes: CP092641_1_2000 or CP092641_1_2040 or CP092641_1_4132